Pseudomonas_E_iridis_S13_bc10_testmultiplegenomes (TheMEMOLab/SalmonMicrobialGenomeAtlas_SMGA): Galactose metabolism
Organism: an organism or community that the file does not name
6 reactions and 10 genes.

- D-Galactonate -> 2-Dehydro-3-deoxy-D-galactonate + H2O in the cytosol. galactonate dehydratase (EC 4.2.1.140, 4.2.1.6), encoded by Pseudomonas_E_iridis_S13_bc10__testmultiplegenomes.RAST.CDS.366.
- 2-Dehydro-3-deoxy-D-galactonate + ATP -> 2-Dehydro-3-deoxy-D-galactonate 6-phosphate + ADP + H+ in the cytosol. 2-dehydro-3-deoxygalactonokinase (EC 2.7.1.178, 2.7.1.58), encoded by Pseudomonas_E_iridis_S13_bc10__testmultiplegenomes.RAST.CDS.364.
- 2-Dehydro-3-deoxy-D-galactonate 6-phosphate <-> Glyceraldehyde 3-phosphate + Pyruvate in the cytosol. 2-dehydro-3-deoxy-6-phosphogalactonate aldolase (EC 4.1.2.21, 4.1.2.55), encoded by Pseudomonas_E_iridis_S13_bc10__testmultiplegenomes.RAST.CDS.365.
- D-Galactose + NAD+ <-> gamma-D-Galactonolactone + H+ + NADH in the cytosol. D-Galactose:NAD+ 1-oxidoreductase, encoded by Pseudomonas_E_iridis_S13_bc10__testmultiplegenomes.RAST.CDS.1987.
- D-Glucose 1-phosphate + H+ + UTP <-> Diphosphate + UDPglucose in the cytosol. UTP-Glucose-1-Phosphate Uridylyltransferase, encoded by Pseudomonas_E_iridis_S13_bc10__testmultiplegenomes.RAST.CDS.663 or Pseudomonas_E_iridis_S13_bc10__testmultiplegenomes.RAST.CDS.1429.
- UDPglucose <-> UDP-D-galactose(2-) in the cytosol. UDPglucose 4-Epimerase (EC 5.1.3.2), encoded by Pseudomonas_E_iridis_S13_bc10__testmultiplegenomes.RAST.CDS.2937 or Pseudomonas_E_iridis_S13_bc10__testmultiplegenomes.RAST.CDS.664 or Pseudomonas_E_iridis_S13_bc10__testmultiplegenomes.RAST.CDS.430 or Pseudomonas_E_iridis_S13_bc10__testmultiplegenomes.RAST.CDS.5228.

Genes: Pseudomonas_E_iridis_S13_bc10__testmultiplegenomes.RAST.CDS.364, Pseudomonas_E_iridis_S13_bc10__testmultiplegenomes.RAST.CDS.365, Pseudomonas_E_iridis_S13_bc10__testmultiplegenomes.RAST.CDS.366, Pseudomonas_E_iridis_S13_bc10__testmultiplegenomes.RAST.CDS.1987, Pseudomonas_E_iridis_S13_bc10__testmultiplegenomes.RAST.CDS.663, Pseudomonas_E_iridis_S13_bc10__testmultiplegenomes.RAST.CDS.1429, Pseudomonas_E_iridis_S13_bc10__testmultiplegenomes.RAST.CDS.2937, Pseudomonas_E_iridis_S13_bc10__testmultiplegenomes.RAST.CDS.664, Pseudomonas_E_iridis_S13_bc10__testmultiplegenomes.RAST.CDS.430, Pseudomonas_E_iridis_S13_bc10__testmultiplegenomes.RAST.CDS.5228